Triacylglycerol Degradation TG(18:2(9Z,12Z)/20:1(13Z)/18:2(9Z,12Z)) (SMP0013156, PW014020)

Organism: Arabidopsis thaliana
Category: Metabolite Pathway / Metabolic

Summary
In higher plants, the primary seed storage reserve is triacylglycerol rather than carbohydrates. Thus, triacylglycerol degradation is an important pathway from which plants obtain energy for growth. First, triacylglycerol lipase, an enzyme localized to the oil body (storage vacuole) membrane, catalyzes the conversion of a triglyceride into a 1,2-diglyceride. Second, the predicted enzyme diglyceride lipase (coloured orange in the image) is theorized to catalyze the conversion of a 1,2-diglyceride iinto a 2-acylglycerol. Third, a 2-acylglycerol is spontaneously converted into a 1-monoglyceride. Fourth, acylhydrolase catalyzes the conversion of a 1-monoglyceride into glycerol. Fifth, glycerol kinase catalyzes the conversion of glycerol into glycerol 3-phosphate. Sixth, glycerol-3-phosphate dehydrogenase (coloured dark green in the image), localized to the mitochondrial inner membrane, catalyzes the conversion of glycerol 3-phosphate into glycerone phosphate.

Steps
1. Water + TG(18:2(9Z,12Z)/20:1(13Z)/18:2(9Z,12Z)) => DG(18:2(9Z,12Z)/20:1(13Z)/0:0) + Linoleic acid + Hydrogen Ion; catalyst: triacylglycerol lipase (SDP1); EC 3.1.1.3
2. DG(18:2(9Z,12Z)/20:1(13Z)/0:0) + Water => Linoleic acid + Hydrogen Ion + MG(0:0/20:1(13Z)/0:0); catalyst: diglyceride lipase (?); EC 3.1.1.34/3.1.1.79
3. MG(0:0/20:1(13Z)/0:0) => MG(20:1(13Z)/0:0/0:0); spontaneous
4. Water + MG(20:1(13Z)/0:0/0:0) => Glycerol + Paullinic acid + Hydrogen Ion; catalyst: acylhydrolase (DSEL); EC 3.1.1.23
5. Glycerol + Adenosine triphosphate <=> Adenosine diphosphate + Hydrogen Ion + Glycerol 3-phosphate; catalyst: glycerol kinase (NHO1); EC 2.7.1.30
6. Transport: Glycerol 3-phosphate [Cytosol] => Glycerol 3-phosphate [Mitochondrial Inner Membrane]; transporter: glycerol 3-phosphate transporter (?)
7. Glycerol 3-phosphate + an electron-transfer quinone => Glycerone phosphate + electron-transfer quinol; catalyst: glycerol-3-phosphate dehydrogenase (SDP6); EC 1.1.5.3

Linked pathways
diacylglycerol and triacylglycerol biosynthesis via TG(18:2(9Z,12Z)/20:1(13Z)/18:2(9Z,12Z))

Proteins
glycerol kinase (NHO1, Q9M8L4); acylhydrolase (DSEL, O49523); glycerol 3-phosphate transporter (?, Z0Z000); glycerol-3-phosphate dehydrogenase (SDP6, Q9SS48); diglyceride lipase (?, Z0Z000); triacylglycerol lipase (SDP1, Q9LZA6)

Metabolites
Adenosine diphosphate; Adenosine triphosphate; DG(18:2(9Z,12Z)/20:1(13Z)/0:0); Glycerol; Glycerol 3-phosphate; Glycerone phosphate; Hydrogen Ion; Linoleic acid; MG(0:0/20:1(13Z)/0:0); MG(20:1(13Z)/0:0/0:0); Paullinic acid; TG(18:2(9Z,12Z)/20:1(13Z)/18:2(9Z,12Z)); Water; an electron-transfer quinone; electron-transfer quinol

References
PMID 22303259, PMID 21477884, PMID 14756771, PMID 12586344, PMID 11130712, PMID 27862469, PMID 11130713